Biosynthesis of vancomycin group antibiotics in Solitalea canadensis (strain ATCC 29591 / DSM 3403 / NBRC 15130 / NCIMB 12057 / USAM 9D)
Subsystem of Path2Models BMID000000142222, a genome-scale metabolic model of Solitalea canadensis (strain ATCC 29591 / DSM 3403 / NBRC 15130 / NCIMB 12057 / USAM 9D). It holds 1 reaction and 1 gene.
The model assigns no subsystems; reactions are grouped by the KEGG pathway of their KEGG reaction, so a group may be only a fragment of its pathway. Arrows are two-way because the pipeline did not curate directions.

1. dTDPglucose 4,6-hydro-lyase, EC 4.2.1.46
   H2O + dTDP-4-dehydro-6-deoxy-alpha-D-glucose <-> dTDP-alpha-D-glucose  (intracellular)
   Genes: Solca_4480